One subsystem of filtered-Reactions.tbl (DriesClose/Validation-PaRMMoSaHN), a genome-scale metabolic model of an organism or community that the file does not name: 19 reactions and 2 genes.

- CoA + 3-Oxoadipyl-CoA => Acetyl-CoA + Succinyl-CoA in the cytosol. Succinyl-CoA:acetyl-CoA C-acyltransferase (EC 2.3.1.9, 2.3.1.16), encoded by EABAIN_08110 or EABAIN_09725. KEGG R00829; MetaNetX MNXR94967.
- Acetyl-CoA + Propionyl-CoA <=> CoA + 2-Methylacetoacetyl-CoA in the cytosol. acetyl-CoA:propanoyl-CoA 2-C-acetyltransferase (EC 2.3.1.9, 2.3.1.16), encoded by EABAIN_08110 or EABAIN_09725. KEGG R00927; MetaNetX MNXR95195.
- Acetyl-CoA + Butyryl-CoA <=> CoA + 3-Oxohexanoyl-CoA in the cytosol. butanoyl-CoA:acetyl-CoA C-butanoyltransferase (EC 2.3.1.9, 2.3.1.16), encoded by EABAIN_08110 or EABAIN_09725. KEGG R01177; MetaNetX MNXR95196.
- Acetyl-CoA + Octanoyl-CoA <=> CoA + 3-Oxodecanoyl-CoA in the cytosol. Octanoyl-CoA:acetyl-CoA C-acyltransferase (EC 2.3.1.9, 2.3.1.16), encoded by EABAIN_08110 or EABAIN_09725. KEGG R03778; MetaNetX MNXR95198.
- Acetyl-CoA + Myristoyl-CoA <=> CoA + 3-Oxopalmitoyl-CoA in the cytosol. myristoyl-CoA:acetylCoA C-myristoyltransferase (EC 2.3.1.9, 2.3.1.16), encoded by EABAIN_08110 or EABAIN_09725. KEGG R03991; MetaNetX MNXR95203.
- Acetyl-CoA + Decanoyl-CoA <=> CoA + 3-Oxododecanoyl-CoA in the cytosol. Decanoyl-CoA:acetyl-CoA C-acyltransferase (EC 2.3.1.9, 2.3.1.16), encoded by EABAIN_08110 or EABAIN_09725. KEGG R04742; MetaNetX MNXR95200.
- Acetyl-CoA + Hexanoyl-CoA <=> CoA + 3-Oxooctanoyl-CoA in the cytosol. Hexanoyl-CoA:acetyl-CoA C-acyltransferase (EC 2.3.1.9, 2.3.1.16), encoded by EABAIN_08110 or EABAIN_09725. KEGG R04747; MetaNetX MNXR109092.
- CoA + Benzoyl acetyl-CoA <=> H+ + Acetyl-CoA + Benzoyl-CoA in the cytosol. rxn03796 (EC 2.3.1.9, 2.3.1.16), encoded by EABAIN_08110 or EABAIN_09725. KEGG R05506; MetaNetX MNXR109642.
- Acetyl-CoA + Acyl-CoA <=> CoA + 3-Oxoacyl-CoA in the cytosol. Acyl-CoA:acetyl-CoA C-acyltransferase (EC 2.3.1.9, 2.3.1.16), encoded by EABAIN_08110 or EABAIN_09725. KEGG R00391; MetaNetX MNXR100928.
- Acetyl-CoA + Lauroyl-CoA <=> CoA + 3-Oxotetradecanoyl-CoA in the cytosol. Lauroyl-CoA:acetyl-CoA C-acyltransferase (EC 2.3.1.9, 2.3.1.16), encoded by EABAIN_08110 or EABAIN_09725. KEGG R03858; MetaNetX MNXR95201.
- Acetyl-CoA + OPC6-CoA <=> CoA + 3-Oxo-OPC8-CoA in the cytosol. rxn07681 (EC 2.3.1.9, 2.3.1.16), encoded by EABAIN_08110 or EABAIN_09725. KEGG R07891; MetaNetX MNXR111474.
- Acetyl-CoA + OPC4-CoA <=> CoA + 3-Oxo-OPC6-CoA in the cytosol. rxn07685 (EC 2.3.1.9, 2.3.1.16), encoded by EABAIN_08110 or EABAIN_09725. KEGG R07895; MetaNetX MNXR111478.
- Acetyl-CoA + (+)-7-Isojasmonic acid CoA <=> CoA + 3-Oxo-OPC4-CoA in the cytosol. rxn07689 (EC 2.3.1.9, 2.3.1.16), encoded by EABAIN_08110 or EABAIN_09725. KEGG R07899; MetaNetX MNXR111482.
- Acetyl-CoA + (4Z,7Z,10Z,13Z,16Z,19Z)-Docosahexaenoyl-CoA <=> CoA + (6Z,9Z,12Z,15Z,18Z,21Z)-3-Oxotetracosahexa-6,9,12,15,18,21-enoyl-CoA in the cytosol. rxn07727 (EC 2.3.1.9, 2.3.1.16), encoded by EABAIN_08110 or EABAIN_09725. KEGG R07937; MetaNetX MNXR111520.
- Acetyl-CoA + (4Z,7Z,10Z,13Z,16Z)-Docosapentaenoyl-CoA <=> CoA + (6Z,9Z,12Z,15Z,18Z)-3-Oxotetracosapenta-6,9,12,15,18-enoyl-CoA in the cytosol. rxn07743 (EC 2.3.1.9, 2.3.1.16), encoded by EABAIN_08110 or EABAIN_09725. KEGG R07953; MetaNetX MNXR111536.
- CoA + 7-Methyl-3-oxo-6-octenoyl-CoA <=> Acetyl-CoA + 5-Methylhex-4-enoyl-CoA in the cytosol. 7-methyl-3-oxo-6-octenoyl-CoA:acetyl-CoA C-acyltransferase (EC 2.3.1.9, 2.3.1.16), encoded by EABAIN_08110 or EABAIN_09725. KEGG R08091; MetaNetX MNXR111670.
- CoA + 5-Methyl-3-oxo-4-hexenoyl-CoA <=> H+ + Acetyl-CoA + Dimethylacryloyl-CoA in the cytosol. 3-methylcrotonyl-CoA:acetyl-CoA C-acyltransferase (EC 2.3.1.9, 2.3.1.16), encoded by EABAIN_08110 or EABAIN_09725. KEGG R08095; MetaNetX MNXR111674.
- CoA + 3alpha,7alpha-Dihydroxy-5beta-24-oxocholestanoyl-CoA => Propionyl-CoA + Chenodeoxyglycocholoyl-CoA in the cytosol. acetyl-CoA C-acyltransferase, putative / 3-ketoacyl-CoA thiolase, putative (EC 2.3.1.9, 2.3.1.16), encoded by EABAIN_08110 or EABAIN_09725.
- CoA + 3-Oxostearoyl-CoA => H+ + Acetyl-CoA + Palmitoyl-CoA in the cytosol. 3-ketoacyl-CoA thiolase (EC 2.3.1.9, 2.3.1.16), encoded by EABAIN_08110 or EABAIN_09725.

Subsystem: fatty acid beta-oxidation I